Alanine, aspartate and glutamate metabolism in an organism or community that the file does not name
Subsystem of S3_minglc_871_04-11-2021 (andreas-wagner-uzh/community-assembly-2022), a genome-scale metabolic model of an organism or community that the file does not name. It holds 3 reactions.
The model file names no subsystems; reactions are grouped by the subsystem or pathway that their identifiers have in BiGG, VMH, KEGG or MetaCyc, so a group may be only a fragment of its pathway.

1. L-Glutamine amidohydrolase (R00256)
   H2O + L-Glutamine => NH3 + L-Glutamate  (cytosol)

2. L-Glutamine:pyruvate aminotransferase (R00576)
   Pyruvate + L-Glutamine => L-Alanine + 2-Oxoglutaramate  (cytosol)

3. L-Aspartic acid:oxygen oxidoreductase (deaminating) (R00357)
   H2O + O2 + L-Aspartate => NH3 + H2O2 + Oxaloacetate  (cytosol)